R_torques (behzadk/ParaGEM): Transport, Inner Membrane
Organism: an organism or community that the file does not name
71 reactions and 23 genes.
The model file names no subsystems; reactions are grouped by the subsystem or pathway that their identifiers have in BiGG, VMH, KEGG or MetaCyc, so a group may be only a fragment of its pathway.

- 1,2-Diacyl-sn-glycerol (didodecanoyl, n-C12:0) [periplasm] → 1,2-Diacyl-sn-glycerol (didodecanoyl, n-C12:0) [cytosol]. 1,2 diacylglycerol transport via flipping (periplasm to cytoplasm, n-C12:0), no gene assigned.
- 1,2-Diacyl-sn-glycerol (dioctadecanoyl, n-C18:0) [periplasm] → 1,2-Diacyl-sn-glycerol (dioctadecanoyl, n-C18:0) [cytosol]. 1,2 diacylglycerol transport via flipping (periplasm to cytoplasm, n-C18:0), no gene assigned.
- 1,2-Diacyl-sn-glycerol (dioctadec-11-enoyl, n-C18:1) [periplasm] → 1,2-Diacyl-sn-glycerol (dioctadec-11-enoyl, n-C18:1) [cytosol]. 1,2 diacylglycerol transport via flipping (periplasm to cytoplasm, n-C18:1), no gene assigned.
- 2-dodecanoyl-sn-glycerol 3-phosphate [periplasm] → 2-dodecanoyl-sn-glycerol 3-phosphate [cytosol]. 2-Acyl-sn-glycero-3-phosphatidate (n-C12:0) transporter via facilitated diffusion (periplasm), no gene assigned.
- 2-tetradecanoyl-sn-glycerol 3-phosphate [periplasm] → 2-tetradecanoyl-sn-glycerol 3-phosphate [cytosol]. 2-Acyl-sn-glycero-3-phosphatidate (n-C14:0) transporter via facilitated diffusion (periplasm), no gene assigned.
- 2-hexadec-9-enoyl-sn-glycerol 3-phosphate [periplasm] → 2-hexadec-9-enoyl-sn-glycerol 3-phosphate [cytosol]. 2-Acyl-sn-glycero-3-phosphatidate (n-C16:1) transporter via facilitated diffusion (periplasm), no gene assigned.
- 2-octadecanoyl-sn-glycerol 3-phosphate [periplasm] → 2-octadecanoyl-sn-glycerol 3-phosphate [cytosol]. 2-Acyl-sn-glycero-3-phosphatidate (n-C18:0) transporter via facilitated diffusion (periplasm), no gene assigned.
- 2-octadec-11-enoyl-sn-glycerol 3-phosphate [periplasm] → 2-octadec-11-enoyl-sn-glycerol 3-phosphate [cytosol]. 2-Acyl-sn-glycero-3-phosphatidate (n-C18:1) transporter via facilitated diffusion (periplasm), no gene assigned.
- 2-Acyl-sn-glycero-3-phosphoethanolamine (n-C12:0) [periplasm] → 2-Acyl-sn-glycero-3-phosphoethanolamine (n-C12:0) [cytosol]. 2-Acyl-sn-glycero-3-phosphoethanolamine (n-C12:0) transporter via facilitated diffusion (periplasm), no gene assigned.
- 2-Acyl-sn-glycero-3-phosphoethanolamine (n-C14:0) [periplasm] → 2-Acyl-sn-glycero-3-phosphoethanolamine (n-C14:0) [cytosol]. 2-Acyl-sn-glycero-3-phosphoethanolamine (n-C14:0) transporter via facilitated diffusion (periplasm), no gene assigned.
- 2-Acyl-sn-glycero-3-phosphoethanolamine (n-C14:1) [periplasm] → 2-Acyl-sn-glycero-3-phosphoethanolamine (n-C14:1) [cytosol]. 2-Acyl-sn-glycero-3-phosphoethanolamine (n-C14:1) transporter via facilitated diffusion (periplasm), no gene assigned.
- 2-Acyl-sn-glycero-3-phosphoethanolamine (n-C16:0) [periplasm] → 2-Acyl-sn-glycero-3-phosphoethanolamine (n-C16:0) [cytosol]. 2-Acyl-sn-glycero-3-phosphoethanolamine (n-C16:0) transporter via facilitated diffusion (periplasm), no gene assigned.
- 2-Acyl-sn-glycero-3-phosphoethanolamine (n-C18:1) [periplasm] → 2-Acyl-sn-glycero-3-phosphoethanolamine (n-C18:1) [cytosol]. 2-Acyl-sn-glycero-3-phosphoethanolamine (n-C18:1) transporter via facilitated diffusion (periplasm), no gene assigned.
- 2-Acyl-sn-glycero-3-phosphoglycerol (n-C12:0) [periplasm] → 2-Acyl-sn-glycero-3-phosphoglycerol (n-C12:0) [cytosol]. 2-Acyl-sn-glycero-3-phosphoglycerol (n-C12:0) transporter via facilitated diffusion (periplasm), no gene assigned.
- 2-Acyl-sn-glycero-3-phosphoglycerol (n-C14:0) [periplasm] → 2-Acyl-sn-glycero-3-phosphoglycerol (n-C14:0) [cytosol]. 2-Acyl-sn-glycero-3-phosphoglycerol (n-C14:0) transporter via facilitated diffusion (periplasm), no gene assigned.
- 2-Acyl-sn-glycero-3-phosphoglycerol (n-C16:0) [periplasm] → 2-Acyl-sn-glycero-3-phosphoglycerol (n-C16:0) [cytosol]. 2-Acyl-sn-glycero-3-phosphoglycerol (n-C16:0) transporter via facilitated diffusion (periplasm), no gene assigned.
- H+ [periplasm] + 4-Hydroxyphenylacetate [periplasm] → H+ [cytosol] + 4-Hydroxyphenylacetate [cytosol]. 4 hydroxyphenylacetate transport in via proton symport periplasm, encoded by EDK24164_1.
- Phosphoenolpyruvate [cytosol] + N-Acetyl-D-glucosamine [periplasm] → N-Acetyl-D-glucosamine 6-phosphate [cytosol] + Pyruvate [cytosol]. N-Acetyl-D-glucosamine transport via PEP:Pyr PTS  (periplasm), encoded by EDK24170_1 and EDK25742_1 and EDK25743_1.
- ATP [cytosol] + H2O [cytosol] + L-Arginine [periplasm] → ADP [cytosol] + L-Arginine [cytosol] + H+ [cytosol] + Phosphate [cytosol]. L-arginine transport via ABC system (periplasm) (EC 3.6.3.21), encoded by EDK23873_1 and EDK24959_1.
- L-Aspartate [periplasm] + 3 H+ [periplasm] → L-Aspartate [cytosol] + 3 H+ [cytosol]. L-asparate transport via proton symport (3 H) (periplasm), encoded by EDK24163_1.
- Phosphoenolpyruvate [cytosol] + Cellobiose [extracellular space] → Pyruvate [cytosol] + 6pgg c [cytosol]. Cellobiose transport via PEPPyr PTS, no gene assigned.
- ATP [cytosol] + H2O [cytosol] + Cu2+ [periplasm] → ADP [cytosol] + Cu2+ [cytosol] + H+ [cytosol] + Phosphate [cytosol]. Copper transport via ABC system (periplasm) (EC 3.6.3.4), encoded by EDK23511_1 and EDK23512_1 and EDK23513_1.
- ATP [cytosol] + CoA [cytosol] + H+ [periplasm] + Isobutyrate [periplasm] → AMP [cytosol] + H+ [cytosol] + Diphosphate [cytosol] + Isobutyryl-CoA [cytosol]. Fatty-acid--CoA ligase (isobutanoate transport via vectoral Co-A coupling), no gene assigned.
- GTP [cytosol] + H2O [cytosol] + Fe2+ [periplasm] → Fe2+ [cytosol] + GDP [cytosol] + H+ [cytosol] + Phosphate [cytosol]. Iron (II) transport via ABC system (GTP) (periplasm), encoded by EDK25476_1.
- GTP [cytosol] + H2O [cytosol] + Fe3+ [periplasm] → Fe3+ [cytosol] + GDP [cytosol] + H+ [cytosol] + Phosphate [cytosol]. Iron (III) transport via ABC system (GTP) (periplasm), encoded by EDK25476_1.
- Fumarate [periplasm] + 3 H+ [periplasm] → Fumarate [cytosol] + 3 H+ [cytosol]. Fumarate transport via proton symport (3 H) (periplasm), encoded by EDK24163_1.
- Succinate [cytosol] + Fumarate [periplasm] ⇌ Fumarate [cytosol] + Succinate [periplasm]. Succinate:fumarate antiporter (periplasm), encoded by EDK24163_1.
- 3 H+ [periplasm] + Succinate [periplasm] → 3 H+ [cytosol] + Succinate [cytosol]. Succintate transport via proton symport (3 H) (periplasm), encoded by EDK24163_1.
- ATP [cytosol] + H2O [cytosol] + D-Galactose [periplasm] → ADP [cytosol] + D-Galactose [cytosol] + H+ [cytosol] + Phosphate [cytosol]. D-galactose transport via ABC system (periplasm) (EC 3.6.3.17), encoded by EDK25711_1 and EDK25712_1 and EDK25718_1.
- D-Galactose [periplasm] + H+ [periplasm] → D-Galactose [cytosol] + H+ [cytosol]. D-galactose transport in via proton symport (periplasm), encoded by EDK25004_1.
- ATP [cytosol] + H2O [cytosol] + D-Glucose [periplasm] → ADP [cytosol] + D-Glucose [cytosol] + H+ [cytosol] + Phosphate [cytosol]. D-glucose transport via ABC system (periplasm) (EC 3.6.3.17), encoded by EDK25711_1 and EDK25712_1 and EDK25718_1.
- Phosphoenolpyruvate [cytosol] + D-Glucose [periplasm] → D-Glucose 6-phosphate [cytosol] + Pyruvate [cytosol]. D-glucose transport via PEP:Pyr PTS (periplasm), encoded by EDK24170_1 and EDK25742_1.
- D-Glucose [periplasm] + H+ [periplasm] → D-Glucose [cytosol] + H+ [cytosol]. D-glucose transport in via proton symport (periplasm), encoded by EDK25004_1.
- Glycerol [cytosol] ⇌ Glycerol [periplasm]. Glycerol transport via channel (periplasm), spontaneous (no gene).
- H2O [periplasm] ⇌ H2O [cytosol]. H2O transport via diffusion (periplasm), spontaneous (no gene).
- L-alanine-L-glutamate [periplasm] + H+ [periplasm] → L-alanine-L-glutamate [cytosol] + H+ [cytosol]. L-alanyl-L-glutamate transport in via proton symport (periplasm), no gene assigned.
- H+ [periplasm] + Lactose [periplasm] ⇌ H+ [cytosol] + Lactose [cytosol]. Lactose transport via proton symport (periplasm), no gene assigned.
- ATP [cytosol] + H2O [cytosol] + L-Lysine [periplasm] → ADP [cytosol] + H+ [cytosol] + L-Lysine [cytosol] + Phosphate [cytosol]. L-lysine transport via ABC system (periplasm) (EC 3.6.3.21), encoded by EDK23873_1 and EDK24959_1.
- 3 H+ [periplasm] + L-Malate [periplasm] → 3 H+ [cytosol] + L-Malate [cytosol]. Malate transport via proton symport (3 H) (periplasm), encoded by EDK24163_1.
- ATP [cytosol] + H2O [cytosol] + 1,2-didodecanoyl-sn-glycerol 3-phosphate [cytosol] → ADP [cytosol] + H+ [cytosol] + Phosphate [cytosol] + 1,2-didodecanoyl-sn-glycerol 3-phosphate [periplasm]. Phosphatidate transport via ABC system (n-C12:0, periplasm), encoded by EDK24305_1 or EDK24487_1 or EDK25016_1.
- ATP [cytosol] + H2O [cytosol] + 1,2-ditetradecanoyl-sn-glycerol 3-phosphate [cytosol] → ADP [cytosol] + H+ [cytosol] + Phosphate [cytosol] + 1,2-ditetradecanoyl-sn-glycerol 3-phosphate [periplasm]. Phosphatidate transport via ABC system (n-C14:0, periplasm), encoded by EDK24305_1 or EDK24487_1 or EDK25016_1.
- ATP [cytosol] + H2O [cytosol] + 1,2-dihexadecanoyl-sn-glycerol 3-phosphate [cytosol] → ADP [cytosol] + H+ [cytosol] + Phosphate [cytosol] + 1,2-dihexadecanoyl-sn-glycerol 3-phosphate [periplasm]. Phosphatidate transport via ABC system (n-C16:0, periplasm), encoded by EDK24305_1 or EDK24487_1 or EDK25016_1.
- ATP [cytosol] + H2O [cytosol] + 1,2-dihexadec-9-enoyl-sn-glycerol 3-phosphate [cytosol] → ADP [cytosol] + H+ [cytosol] + Phosphate [cytosol] + 1,2-dihexadec-9-enoyl-sn-glycerol 3-phosphate [periplasm]. Phosphatidate transport via ABC system (n-C16:1, periplasm), encoded by EDK24305_1 or EDK24487_1 or EDK25016_1.
- ATP [cytosol] + H2O [cytosol] + 1,2-dioctadecanoyl-sn-glycerol 3-phosphate [cytosol] → ADP [cytosol] + H+ [cytosol] + Phosphate [cytosol] + 1,2-dioctadecanoyl-sn-glycerol 3-phosphate [periplasm]. Phosphatidate transport via ABC system (n-C18:0, periplasm), encoded by EDK24305_1 or EDK24487_1 or EDK25016_1.
- ATP [cytosol] + H2O [cytosol] + 1,2-dioctadec-11-enoyl-sn-glycerol 3-phosphate [cytosol] → ADP [cytosol] + H+ [cytosol] + Phosphate [cytosol] + 1,2-dioctadec-11-enoyl-sn-glycerol 3-phosphate [periplasm]. Phosphatidate transport via ABC system (n-C18:1, periplasm), encoded by EDK24305_1 or EDK24487_1 or EDK25016_1.
- ATP [cytosol] + H2O [cytosol] + Phosphatidylethanolamine (didodecanoyl, n-C12:0) [cytosol] → ADP [cytosol] + H+ [cytosol] + Phosphate [cytosol] + Phosphatidylethanolamine (didodecanoyl, n-C12:0) [periplasm]. Phosphatidylethanolamine transport via ABC system (n-C12:0, periplasm), encoded by EDK24305_1 or EDK24487_1 or EDK25016_1.
- ATP [cytosol] + H2O [cytosol] + Phosphatidylethanolamine (ditetradecanoyl, n-C14:0) [cytosol] → ADP [cytosol] + H+ [cytosol] + Phosphate [cytosol] + Phosphatidylethanolamine (ditetradecanoyl, n-C14:0) [periplasm]. Phosphatidylethanolamine transport via ABC system (n-C14:0, periplasm), encoded by EDK24305_1 or EDK24487_1 or EDK25016_1.
- ATP [cytosol] + H2O [cytosol] + Phosphatidylethanolamine (ditetradec-7-enoyl, n-C14:1) [cytosol] → ADP [cytosol] + H+ [cytosol] + Phosphate [cytosol] + Phosphatidylethanolamine (ditetradec-7-enoyl, n-C14:1) [periplasm]. Phosphatidylethanolamine transport via ABC system (n-C14:1, periplasm), encoded by EDK24305_1 or EDK24487_1 or EDK25016_1.
- ATP [cytosol] + H2O [cytosol] + Phosphatidylethanolamine (dihexadecanoyl, n-C16:0) [cytosol] → ADP [cytosol] + H+ [cytosol] + Phosphate [cytosol] + Phosphatidylethanolamine (dihexadecanoyl, n-C16:0) [periplasm]. Phosphatidylethanolamine transport via ABC system (n-C16:0, periplasm), encoded by EDK24305_1 or EDK24487_1 or EDK25016_1.
- ATP [cytosol] + H2O [cytosol] + Phosphatidylethanolamine (dioctadecanoyl, n-C18:0) [cytosol] → ADP [cytosol] + H+ [cytosol] + Phosphate [cytosol] + Phosphatidylethanolamine (dioctadecanoyl, n-C18:0) [periplasm]. Phosphatidylethanolamine transport via ABC system (n-C18:0, periplasm), encoded by EDK24305_1 or EDK24487_1 or EDK25016_1.
- ATP [cytosol] + H2O [cytosol] + Phosphatidylethanolamine (dioctadec-11-enoyl, n-C18:1) [cytosol] → ADP [cytosol] + H+ [cytosol] + Phosphate [cytosol] + Phosphatidylethanolamine (dioctadec-11-enoyl, n-C18:1) [periplasm]. Phosphatidylethanolamine transport via ABC system (n-C18:1, periplasm), encoded by EDK24305_1 or EDK24487_1 or EDK25016_1.
- ATP [cytosol] + H2O [cytosol] + Phosphatidylglycerol (didodecanoyl, n-C12:0) [cytosol] → ADP [cytosol] + H+ [cytosol] + Phosphate [cytosol] + Phosphatidylglycerol (didodecanoyl, n-C12:0) [periplasm]. Phosphatidylglycerol transport via ABC system (n-C12:0, periplasm), encoded by EDK24305_1 or EDK24487_1 or EDK25016_1.
- ATP [cytosol] + H2O [cytosol] + Phosphatidylglycerol (ditetradecanoyl, n-C14:0) [cytosol] → ADP [cytosol] + H+ [cytosol] + Phosphate [cytosol] + Phosphatidylglycerol (ditetradecanoyl, n-C14:0) [periplasm]. Phosphatidylglycerol transport via ABC system (n-C14:0, periplasm), encoded by EDK24305_1 or EDK24487_1 or EDK25016_1.
- ATP [cytosol] + H2O [cytosol] + Phosphatidylglycerol (dihexadecanoyl, n-C16:0) [cytosol] → ADP [cytosol] + H+ [cytosol] + Phosphate [cytosol] + Phosphatidylglycerol (dihexadecanoyl, n-C16:0) [periplasm]. Phosphatidylglycerol transport via ABC system (n-C16:0, periplasm), encoded by EDK24305_1 or EDK24487_1 or EDK25016_1.
- ATP [cytosol] + H2O [cytosol] + Phosphatidylglycerol (dioctadec-11-enoyl, n-C18:1) [cytosol] → ADP [cytosol] + H+ [cytosol] + Phosphate [cytosol] + Phosphatidylglycerol (dioctadec-11-enoyl, n-C18:1) [periplasm]. Phosphatidylglycerol transport via ABC system (n-C18:1, periplasm), encoded by EDK24305_1 or EDK24487_1 or EDK25016_1.
- ATP [cytosol] + H2O [cytosol] + Phosphatidylglycerophosphate (didodecanoyl, n-C12:0) [cytosol] → ADP [cytosol] + H+ [cytosol] + Phosphate [cytosol] + Phosphatidylglycerophosphate (didodecanoyl, n-C12:0) [periplasm]. Phosphatidylglycerophosphate transport via ABC system (n-C12:0, periplasm), encoded by EDK24305_1 or EDK24487_1 or EDK25016_1.
- ATP [cytosol] + H2O [cytosol] + Phosphatidylglycerophosphate (ditetradecanoyl, n-C14:0) [cytosol] → ADP [cytosol] + H+ [cytosol] + Phosphate [cytosol] + Phosphatidylglycerophosphate (ditetradecanoyl, n-C14:0) [periplasm]. Phosphatidylglycerophosphate transport via ABC system (n-C14:0, periplasm), encoded by EDK24305_1 or EDK24487_1 or EDK25016_1.
- ATP [cytosol] + H2O [cytosol] + Phosphatidylglycerophosphate (dihexadecanoyl, n-C16:0) [cytosol] → ADP [cytosol] + H+ [cytosol] + Phosphate [cytosol] + Phosphatidylglycerophosphate (dihexadecanoyl, n-C16:0) [periplasm]. Phosphatidylglycerophosphate transport via ABC system (n-C16:0, periplasm), encoded by EDK24305_1 or EDK24487_1 or EDK25016_1.
- ATP [cytosol] + H2O [cytosol] + Phosphatidylglycerophosphate (dioctadecanoyl, n-C18:0) [cytosol] → ADP [cytosol] + H+ [cytosol] + Phosphate [cytosol] + Phosphatidylglycerophosphate (dioctadecanoyl, n-C18:0) [periplasm]. Phosphatidylglycerophosphate transport via ABC system (n-C18:0, periplasm), encoded by EDK24305_1 or EDK24487_1 or EDK25016_1.
- ATP [cytosol] + H2O [cytosol] + Phosphatidylglycerophosphate (dioctadec-11-enoyl, n-C18:1) [cytosol] → ADP [cytosol] + H+ [cytosol] + Phosphate [cytosol] + Phosphatidylglycerophosphate (dioctadec-11-enoyl, n-C18:1) [periplasm]. Phosphatidylglycerophosphate transport via ABC system (n-C18:1, periplasm), encoded by EDK24305_1 or EDK24487_1 or EDK25016_1.
- Sodium [periplasm] + Propionate (n-C3:0) [periplasm] → Sodium [cytosol] + Propionate (n-C3:0) [cytosol]. Na+/Propionate symporter (periplasm), encoded by EDK23209_1.
- H+ [periplasm] + L-Proline [periplasm] ⇌ H+ [cytosol] + L-Proline [cytosol]. L-proline reversible transport via proton symport (periplasm), no gene assigned.
- Sodium [periplasm] + L-Proline [periplasm] → Sodium [cytosol] + L-Proline [cytosol]. Na+/Proline-L symporter (periplasm), encoded by EDK23209_1 or EDK25637_1.
- H+ [periplasm] + Psicoselysine [periplasm] → H+ [cytosol] + Psicoselysine [cytosol]. Psicoselysine transport via proton symport (periplasm), no gene assigned.
- Pyridoxamine [periplasm] → Pyridoxamine [cytosol]. Pyridoxamine import, no gene assigned.
- ATP [cytosol] + H2O [cytosol] + Salmochelin-S4 [cytosol] → ADP [cytosol] + H+ [cytosol] + Phosphate [cytosol] + Salmochelin-S4 [periplasm]. Salmochelin S4 transport via ABC system periplasm, encoded by EDK23037_1.
- D-tartrate [periplasm] ⇌ D-tartrate [cytosol]. D Tartrate facilitated transport periplasm, no gene assigned.
- 3 H+ [periplasm] + D-tartrate [periplasm] → 3 H+ [cytosol] + D-tartrate [cytosol]. D-tartrate transport via proton symport (3 H) (periplasm), encoded by EDK24163_1.
- H+ [periplasm] + Uracil [periplasm] → H+ [cytosol] + Uracil [cytosol]. Uracil transport in via proton symport (periplasm), encoded by EDK23706_1.
- H+ [periplasm] + Xanthine [periplasm] → H+ [cytosol] + Xanthine [cytosol]. Xanthine transport in via proton symport (periplasm), encoded by EDK25366_1.
- Xanthine [periplasm] ⇌ Xanthine [cytosol]. Xanthine reversible transport (periplasm), no gene assigned.